Soybean_GSMM (LucianaMartins26/DielModels): apigeninidin 5-O-glucoside biosynthesis
Organism: an organism or community that the file does not name
3 reactions and 1 gene.
The model file names no subsystems; reactions are grouped by the subsystem or pathway that their identifiers have in BiGG, VMH, KEGG or MetaCyc, so a group may be only a fragment of its pathway.

1. naringenin 4-reductase
   NADPH + (2S)-naringenin + H+ => apiforol + NADP+  (cytosol)

2. apiforol oxygenase
   2-oxoglutarate + apiforol + oxygen => CO2 + apigeninidin + succinate + 2 H2O  (cytosol)

3. apigeninidin 5-O-glucosyltransferase
   UDP-α-D-glucose + apigeninidin => apigeninidin 5-O-glucoside + H+ + UDP  (cytosol)
   Genes: GN7V-54480